Arginine and proline metabolism in an organism or community that the file does not name
Subsystem of JX_bin_8_pep (JianfengLiu1/Biohydrogen_GEMs_iMeta), a genome-scale metabolic model of an organism or community that the file does not name. It holds 17 reactions and 10 genes.
The model file names no subsystems; reactions are grouped by the subsystem or pathway that their identifiers have in BiGG, VMH, KEGG or MetaCyc, so a group may be only a fragment of its pathway.

1. Acetylornithine transaminase (ACOTA), EC 2.6.1.11
   N2-Acetyl-L-ornithine + 2-Oxoglutarate <-> N-Acetyl-L-glutamate 5-semialdehyde + L-Glutamate  (cytosol)
   Genes: JX_bin_8_GM000349

2. N-acetyl-g-glutamyl-phosphate reductase (AGPR), EC 1.2.1.38
   N-Acetyl-L-glutamate 5-semialdehyde + NADP+ + Phosphate <-> N-Acetyl-L-glutamyl 5-phosphate + H+ + NADPH  (cytosol)
   Genes: JX_bin_8_GM000784

3. N-acetylornithine deacetylase (NACODA)
   N-Acetyl-L-glutamate 5-semialdehyde + H2O -> Acetate + L-Glutamate 5-semialdehyde  (cytosol)

4. L-glutamate 5-semialdehyde dehydratase (spontaneous) (G5SADs)
   L-Glutamate 5-semialdehyde -> 1-Pyrroline-5-carboxylate + H2O + H+  (cytosol)
   Genes: none (spontaneous)

5. Pyrroline-5-carboxylate reductase (P5CR), EC 1.5.1.2
   1-Pyrroline-5-carboxylate + 2 H+ + NADPH -> NADP+ + L-Proline  (cytosol)
   Genes: JX_bin_8_GM001482

6. Pyrroline-5-carboxylate reductase(nadh) (P5CRx), EC 1.5.1.2, 1.5.99.8
   1-Pyrroline-5-carboxylate + 2 H+ + NADH -> NAD+ + L-Proline  (cytosol)
   Genes: JX_bin_8_GM001482

7. N-acetylglutamate synthase (ACGS), EC 2.3.1.1
   Acetyl-CoA + L-Glutamate -> N-Acetyl-L-glutamate + CoA + H+  (cytosol)
   Genes: JX_bin_8_GM001739

8. Acetylglutamate kinase (ACGK), EC 2.7.2.8
   N-Acetyl-L-glutamate + ATP -> N-Acetyl-L-glutamyl 5-phosphate + ADP  (cytosol)
   Genes: JX_bin_8_GM000400

9. Aminopeptidase (pro-gly) (AMPTASEPG)
   H2O + L-Prolinylglycine -> Glycine + L-Proline  (cytosol)
   Genes: JX_bin_8_GM000565

10. Argininosuccinate lyase (ARGSL), EC 4.3.2.1
   N(omega)-(L-Arginino)succinate <-> L-Arginine + Fumarate  (cytosol)
   Genes: JX_bin_8_GM000342

11. Arginine deiminase (ARGDI), EC 3.5.3.6
   L-Arginine + H2O -> L-Citrulline + Ammonium  (cytosol)

12. Putrescine Transaminase (PTRCTA), EC 2.6.1.29, 2.6.1.82
   2-Oxoglutarate + Putrescine -> 4-Aminobutanal + L-Glutamate  (cytosol)
   Genes: JX_bin_8_GM001326

13. Aminobutyraldehyde dehydrogenase (ABUTD), EC 1.2.1.-, 1.2.1.19, 1.2.1.3
   4-Aminobutanal + H2O + NAD+ -> 4-Aminobutanoate + 2 H+ + NADH  (cytosol)

14. 4-aminobutyrate transaminase (ABTA), EC 2.6.1.19
   4-Aminobutanoate + 2-Oxoglutarate -> L-Glutamate + Succinic semialdehyde  (cytosol)
   Genes: JX_bin_8_GM001385

15. Succinate-semialdehyde dehydrogenase (NAD) (SSALx), EC 1.2.1.16, 1.2.1.24
   H2O + NAD+ + Succinic semialdehyde -> 2 H+ + NADH + Succinate  (cytosol)

16. Glutathionylspermidine amidase (GSPMDA), EC 3.5.1.-, 3.5.1.78
   Glutathionylspermidine + H2O -> Reduced glutathione + Spermidine  (cytosol)
   Genes: JX_bin_8_GM000239

17. Glutathionylspermidine synthetase (GSPMDS), EC 6.3.1.8, 6.3.1.9
   ATP + Reduced glutathione + Spermidine -> ADP + Glutathionylspermidine + H+ + Phosphate  (cytosol)
   Genes: JX_bin_8_GM000239

Genes: JX_bin_8_GM001385, JX_bin_8_GM000400, JX_bin_8_GM001739, JX_bin_8_GM000349, JX_bin_8_GM000784, JX_bin_8_GM000565, JX_bin_8_GM000342, JX_bin_8_GM000239, JX_bin_8_GM001482, JX_bin_8_GM001326